AGORA2 Acinetobacter baumannii AB TG19617: Butanoate metabolism
Organism: Acinetobacter baumannii AB TG19617
12 reactions and 25 genes.

- Acetoacetyl-CoA + Acetate <-> Acetoacetate + Acetyl-CoA in the cytosol. Acetyl-CoA:acetoacetyl-CoA transferase, reversible (EC 2.8.3.8), encoded by unknown gene and B770_RS0101390. MetaNetX MNXR340.
- (R)-Acetoin + Coenzyme A + Nicotinamide adenine dinucleotide <-> Acetaldehyde + Acetyl-CoA + proton + Nicotinamide adenine dinucleotide - reduced in the cytosol. acetoin dehydrogenase complex (EC 2.3.1.190), encoded by B770_RS0101220 and B770_RS0101225 and B770_RS0101230 and B770_RS0101235. MetaNetX MNXR9077.
- Acetate + Butanoyl-CoA <-> Acetyl-CoA + Butyrate in the cytosol. Acetyl-CoA:butyrate-CoA transferase, reversible (EC 2.8.3.8), encoded by unknown gene and B770_RS0101390. MetaNetX MNXR980.
- proton + trans-Hex-2-enoyl-CoA + Nicotinamide adenine dinucleotide - reduced <-> Hexanoyl-CoA (n-C6:0CoA) + Nicotinamide adenine dinucleotide in the cytosol. acyl-CoA dehydrogenase (hexanoyl-CoA) (EC 1.3.8.1), encoded by B770_RS0114685 or B770_RS0109560 or B770_RS0112605 or B770_RS0111825 or B770_RS0102050 or B770_RS0104590. MetaNetX MNXR413.
- R R 2 3 Butanediol + Nicotinamide adenine dinucleotide <-> (R)-Acetoin + proton + Nicotinamide adenine dinucleotide - reduced in the cytosol. R R butanediol dehydrogenase (EC 1.1.1.4), encoded by B770_RS0101245. MetaNetX MNXR79587.
- Hydroxymethylglutaryl-CoA -> Acetoacetate + Acetyl-CoA in the cytosol. Hydroxymethylglutaryl-CoA lyase (EC 4.1.3.4), encoded by B770_RS0106510 or B770_RS0106255. MetaNetX MNXR2984.
- D-Malate + Nicotinamide adenine dinucleotide -> Carbon dioxide + Nicotinamide adenine dinucleotide - reduced + Pyruvate in the cytosol. malate decarboxylating oxidoreductase (decarboxylating) (EC 1.1.1.83), encoded by B770_RS0113240 and B770_RS0113240. MetaNetX MNXR3382.
- Acetoacetyl-CoA + proton + Nicotinamide adenine dinucleotide phosphate - reduced -> (S)-3-hydroxybutanoyl-CoA(4-) + Nicotinamide adenine dinucleotide phosphate in the cytosol. acetoacetyl-CoA reductase reversible, encoded by B770_RS0106325.
- (S)-3-hydroxybutanoyl-CoA(4-) <-> (R)-3-hydroxybutanoyl-CoA(4-) in the cytosol. (S)-3-Hydroxybutanoyl-coa[c] 3-epimerase (EC 5.1.2.3), encoded by B770_RS0109945 or B770_RS0117135. MetaNetX MNXR6494.
- (S,S)-2,3-Butanediol + Nicotinamide adenine dinucleotide <-> (S)-Acetoin + proton + Nicotinamide adenine dinucleotide - reduced in the cytosol. (S,S)-Butane-2,3-diol:NAD+ oxidoreductase (EC 1.1.1.76), encoded by B770_RS0101245 or B770_RS0101240. MetaNetX MNXR7182.
- crotonoyl-CoA(4-) + proton + Nicotinamide adenine dinucleotide - reduced <-> Butanoyl-CoA + Nicotinamide adenine dinucleotide in the cytosol. acyl-CoA dehydrogenase (butanoyl-CoA) (EC 1.3.8.1), encoded by (B770_RS0109560 or B770_RS0114685 or B770_RS0112605 or B770_RS0111825 or B770_RS0102050 or B770_RS0104590) or (B770_RS0106370 or B770_RS0106310 or B770_RS0112645 or B770_RS0104810 or B770_RS0103855). MetaNetX MNXR410.
- Butanoyl-CoA + Flavin adenine dinucleotide oxidized -> crotonoyl-CoA(4-) + Flavin adenine dinucleotide reduced in the cytosol. acyl-CoA dehydrogenase (butanoyl-CoA), encoded by B770_RS0106235.

Genes: B770_RS0109945, B770_RS0117135, B770_RS0101390, B770_RS0109560, B770_RS0114685, B770_RS0112605, B770_RS0111825, B770_RS0102050, B770_RS0104590, B770_RS0106370, B770_RS0106310, B770_RS0112645, B770_RS0104810, B770_RS0103855, B770_RS0106235, B770_RS0101220, B770_RS0101225, B770_RS0101230, B770_RS0101235, B770_RS0101245, B770_RS0106510, B770_RS0106255, B770_RS0113240, B770_RS0106325, B770_RS0101240